Reactions with no subsystem in Clostridium phytofermentans (strain ATCC 700394 / DSM 18823 / ISDg) (part 1 of 4)
Subsystem of Path2Models BMID000000141295, a genome-scale metabolic model of Clostridium phytofermentans (strain ATCC 700394 / DSM 18823 / ISDg). It holds 597 reactions and 464 genes.

reaction | equation | compartment | EC | gene rule | PMID
MNXR56779_i: hydrogen:ferredoxin oxidoreductase | 2 H(+) + reduced ferredoxin ⇌ oxidized ferredoxin + H2 | intracellular | 1.12.7.2, 1.12.99.- | Cphy_0090 or Cphy_1733 or MetaCyc_GHCL_105_MONOMER or MetaCyc_GHCL_1774_MONOMER or MetaCyc_GHCL_3877_MONOMER or MetaCyc_GHCL_108_MONOMER or MetaCyc_GHCL_2097_MONOMER | -
MNXR61480_i | CO(2) + 2 reduced ferredoxin + succinyl-CoA ⇌ CoA + 2 oxidized ferredoxin + 2-oxoglutarate | intracellular | 1.2.7.3 | MetaCyc_GHCL_3176_MONOMER | -
MNXR595_i: 2-Oxoglutarate dehydrogenase complex | CoA + 2-oxoglutarate + NAD(+) ⇌ NADH(2-) + CO(2) + succinyl-CoA(5-) | intracellular | 1.2.1.52, 1.2.4.2, 1.8.1.4, 2.3.1.61 | Cphy_1543 or Cphy_3122 or Cphy_3123 | -
MNXR4132_i: pyruvate:NAD+ 2-oxidoreductase (CoA-acetylating) | CoA + pyruvate + NAD(+) ⇌ NADH(2-) + CO(2) + acetyl-CoA(4-) | intracellular | 1.2.1.-, 1.2.1.51, 1.2.4.1, 1.8.1.4, 2.3.1.12 | Cphy_1174 or Cphy_1417 or Cphy_1543 or Cphy_2823 or MetaCyc_GHCL_1585_MONOMER | -
MNXR48676_i: Acetyl-CoA:carbon-dioxide ligase (ADP-forming) | acetyl-CoA(4-) + Carboxybiotin-carboxyl-carrier protein ⇌ malonyl-CoA(5-) + Holo-[carboxylase] | intracellular | 6.4.1.2 | Cphy_0519 or Cphy_0521 or Cphy_0522 or Cphy_0523 | -
MNXR48675_i: biotin-carboxyl-carrier-protein:carbon-dioxide ligase (ADP-forming) | ATP + bicarbonate + Holo-[carboxylase] ⇌ Carboxybiotin-carboxyl-carrier protein + ADP + phosphate | intracellular | 6.3.4.14 | Cphy_0521 or Cphy_0519 or Cphy_0522 or Cphy_0523 | -
R10219_i: Tetrahydrosarcinapterin + Acetyl-CoA <=> 5-Methyl-H4SPT + CoA + CO | 5,6,7,8-tetrahydrosarcinapterin + acetyl-CoA(4-) ⇌ 5-methyltetrahydrosarcinapterin(4-) + CoA + carbon monoxide(1+) | intracellular | 2.3.1.- | Cphy_0060 or Cphy_1517 | -
MNXR24111_i | CoA + a [pyruvate dehydrogenase E2 protein] N6-S-acetyldihydrolipoyl-L-lysine ⇌ a [pyruvate dehydrogenase E2 protein] N6-dihydrolipoyl-L-lysine + acetyl-CoA(4-) | intracellular | 2.3.1.12 | - | -
MNXR24110_i | H(+) + NADH(2-) + a [pyruvate dehydrogenase E2 protein] N6-lipoyl-L-lysine ⇌ a [pyruvate dehydrogenase E2 protein] N6-dihydrolipoyl-L-lysine + NAD(+) | intracellular | 1.8.1.4 | MetaCyc_GHCL_1585_MONOMER | -
MNXR15207_i: 2-Propyn-1-al:NAD+ oxidoreductase | H2O + prop-2-ynal + NAD(+) ⇌ 2 H(+) + NADH(2-) + propynoate | intracellular | 1.2.1.3 | Cphy_3041 | -
MNXR5662_i: RXN-13158.c | NAD(+) + (2R,3S)-3-isopropylmalate(2-) ⇌ NADH(2-) + CO(2) + 4-methyl-2-oxopentanoate | intracellular | 1.1.1.85 | Cphy_3358 or MetaCyc_GHCL_3418_MONOMER | -
MNXR48458_i: 2-oxoglutarate:[dihydrolipoyllysine-residue succinyltransferase]-lipoyllysine 2-oxidoreductase (decarboxylating, acceptor-succinylating) | 2 H(+) + 2-oxoglutarate + Enzyme N6-(lipoyl)lysine ⇌ CO(2) + [Dihydrolipoyllysine-residue succinyltransferase] S-succinyldihydrolipoyllysine | intracellular | 1.2.4.2 | Cphy_1543 or Cphy_3122 or Cphy_3123 | -
MNXR24112_i | H(+) + pyruvate + a [pyruvate dehydrogenase E2 protein] N6-lipoyl-L-lysine ⇌ CO(2) + a [pyruvate dehydrogenase E2 protein] N6-S-acetyldihydrolipoyl-L-lysine | intracellular | 1.2.4.1 | - | -
MNXR62612_i | Thiamine diphosphate + a [pyruvate dehydrogenase E2 protein] N6-S-acetyldihydrolipoyl-L-lysine ⇌ a [pyruvate dehydrogenase E2 protein] N6-lipoyl-L-lysine + 2-Hydroxyethyl-ThPP | intracellular | - | - | -
MNXR56370_i: 2-Acetolactate pyruvate-lyase (carboxylating) | pyruvate + 2-Hydroxyethyl-ThPP ⇌ H(+) + 2-acetyllactate + Thiamine diphosphate | intracellular | 2.2.1.6 | Cphy_3021 or Cphy_3347 | -
MNXR63289_i | H(+) + 2-acetyllactate + an oxidized electron acceptor ⇌ CO(2) + butane-2,3-dione + AH2 | intracellular | - | - | -
MNXR56677_i: succinate:acceptor oxidoreductase | AH2 + fumarate(2-) ⇌ succinate(2-) + an oxidized electron acceptor | intracellular | 1.3.99.1 | Cphy_3299 or Cphy_3885 or MetaCyc_GHCL_3356_MONOMER | -
MNXR56715_i: ammonia:acceptor oxidoreductase | AH2 + hydroxylamine ⇌ NH4(+) + H2O + an oxidized electron acceptor | intracellular | 1.7.99.1 | MetaCyc_GHCL_2893_MONOMER | -
MNXR56711_i: AMP,sulfite:acceptor oxidoreductase (adenosine-5'-phosphosulfate-forming) | 2 H(+) + AMP + HSO(3)(-) + an oxidized electron acceptor ⇌ AH2 + adenosine 5'-phosphosulfate | intracellular | 1.8.99.2 | MetaCyc_GHCL_1870_MONOMER | -
MNXR56309_i: NADH:acceptor oxidoreductase | H(+) + NADH(2-) + an oxidized electron acceptor ⇌ AH2 + NAD(+) | intracellular | 1.6.99.3, 1.6.99.5 | MetaCyc_GHCL_106_MONOMER or MetaCyc_GHCL_1771_MONOMER or MetaCyc_GHCL_3876_MONOMER | -
MNXR57578_i | 2 H(+) + 2-iminoacetate + 5'-deoxyadenosine + L-methionine zwitterion + 4-methylphenol + an oxidized electron acceptor ⇌ S-adenosyl-L-methionine + AH2 + L-tyrosine zwitterion | intracellular | 4.1.99.19 | MetaCyc_GHCL_2123_MONOMER | -
MNXR62255_i | 2 H(+) + ascorbate + an oxidized electron acceptor ⇌ AH2 + Ascorbate radical | intracellular | - | - | -
MNXR62055_i | H2O + 3-demethylubiquinol-8 + an oxidized electron acceptor ⇌ 5-methoxy-2-methyl-3-octaprenylhydroquinone + AH2 + dioxygen | intracellular | 1.14.-.- | - | -
MNXR36762_i | H(+) + 5-methoxy-2-methyl-3-octaprenylhydroquinone + S-adenosyl-L-homocysteine ⇌ S-adenosyl-L-methionine + 6-methoxy-2-octaprenylhydroquinone | intracellular | 2.1.1.201 | - | -
MNXR36761_i | H2O + NADP(+) + 6-methoxy-2-octaprenylhydroquinone ⇌ H(+) + 2-methoxy-6-(all-trans-octaprenyl)phenol + dioxygen + NADPH | intracellular | 1.14.13.- | - | -
MNXR37261_i | H2O + NAD(+) + precorrin-3B ⇌ H(+) + NADH(2-) + precorrin-3A(7-) + dioxygen | intracellular | 1.14.13.83 | - | -
MNXR2968_i: L-Histidinol:NAD+ oxidoreductase | 3 H(+) + 2 NADH(2-) + L-histidine zwitterion ⇌ L-histidinol(1+) + H2O + 2 NAD(+) | intracellular | 1.1.1.23 | Cphy_2785 or MetaCyc_GHCL_2827_MONOMER | -
MNXR4977_i | H(+) + NADH(2-) + D-tagaturonate ⇌ D-altronate + NAD(+) | intracellular | 1.1.1.58 | MetaCyc_GHCL_2783_MONOMER | -
MNXR61936_i | 2 H(+) + NADH(2-) + sirohydrochlorin ⇌ H(+) + precorrin-2(7-) + NAD(+) | intracellular | 1.3.1.76 | MetaCyc_GHCL_1411_MONOMER or MetaCyc_GHCL_1825_MONOMER | -
MNXR63613_i | 4 H(+) + cobalt-precorrin-2 ⇌ precorrin-2(7-) + Co(2+) | intracellular | 4.99.1.3 | MetaCyc_GHCL_1429_MONOMER or MetaCyc_GHCL_1819_MONOMER | -
MNXR5286_i | H(+) + 2 S-adenosyl-L-homocysteine + precorrin-2(7-) ⇌ 2 S-adenosyl-L-methionine + uroporphyrinogen III(8-) | intracellular | 2.1.1.107 | MetaCyc_GHCL_1529_MONOMER | -
MNXR24120_i | 2 H(+) + an epoxyqueuosine34 in tRNA + adenine + L-methionine zwitterion ⇌ a 7-aminomethyl-7-deazaguanosine34 in tRNA + S-adenosyl-L-methionine | intracellular | 2.4.99.17 | MetaCyc_GHCL_2320_MONOMER | -
MNXR63854_i | 7-ammoniomethyl-7-deazaguanine + a guanine34 in tRNA ⇌ a 7-aminomethyl-7-deazaguanosine34 in tRNA + guanine | intracellular | 2.4.2.29 | MetaCyc_GHCL_3508_MONOMER | -
MNXR62085_i | H(+) + queuine + a guanine34 in tRNA ⇌ guanine + queuosine at position 34 of a tRNA | intracellular | 2.4.2.29 | MetaCyc_GHCL_3508_MONOMER | -
MNXR49556_i | an epoxyqueuosine34 in tRNA ⇌ queuosine at position 34 of a tRNA | intracellular | - | - | -
MNXR24172_i | H2O + guanosine ⇌ aldehydo-D-ribose + guanine | intracellular | 3.2.2.1 | - | -
MNXR20082_i | H2O + adenosine ⇌ adenine + aldehydo-D-ribose | intracellular | 3.2.2.7 | MetaCyc_GHCL_1859_MONOMER | -
MNXR24255_i | beta-D-ribose ⇌ aldehydo-D-ribose | intracellular | - | - | -
MNXR6175_i | H2O + uridine ⇌ uracil + aldehydo-D-ribose | intracellular | 3.2.2.3 | MetaCyc_GHCL_1859_MONOMER | -
MNXR22786_i | H(+) + ribose-1-arsenate + dihydrolipoate ⇌ lipoate + aldehydo-D-ribose + arsenite(1-) | intracellular | - | MetaCyc_GHCL_227_MONOMER or MetaCyc_GHCL_769_MONOMER | -
MNXR5507_i | H2O + cytidine ⇌ aldehydo-D-ribose + cytosine | intracellular | 3.2.2.- | - | -
MNXR24028_i | H2O + arsenite(1-) + an oxidized glutaredoxin ⇌ a reduced glutaredoxin + arsenate(2-) | intracellular | 1.20.4.1 | MetaCyc_GHCL_227_MONOMER or MetaCyc_GHCL_769_MONOMER | -
MNXR37677_i | purine ribonucleoside + arsenate(2-) ⇌ ribose-1-arsenate + purine nucleobase | intracellular | 2.4.2.1 | MetaCyc_GHCL_795_MONOMER | -
RXN-14029 | a purine 2'-deoxyribonucleoside: + phosphate ⇌ purine nucleobase + 2-deoxy-alpha-D-ribose 1-phosphate(2-) | intracellular | - | MetaCyc_GHCL_795_MONOMER | -
MNXR37237_i | purine ribonucleoside + phosphate ⇌ alpha-D-ribose 1-phosphate(2-) + purine nucleobase | intracellular | 2.4.2.1 | MetaCyc_GHCL_795_MONOMER | -
MNXR62083_i | H(+) + pyrimidine nucleoside + phosphate ⇌ alpha-D-ribose 1-phosphate(2-) + pyrimidine nucleobase | intracellular | 2.4.2.2 | MetaCyc_GHCL_2631_MONOMER | -
MNXR24137_i | uracil + an AP(apurinic or apyrimidinic) site created by glycosylic bond cleavage ⇌ a DNA with uracil | intracellular | 3.2.2.27 | MetaCyc_GHCL_2882_MONOMER | -
MNXR21191_i | uracil + a DNA containing abasic site ⇌ a DNA containing a mismatch + H2O | intracellular | 3.2.2.28 | MetaCyc_GHCL_1140_MONOMER | -
MNXR21192_i | thymine + a DNA containing abasic site ⇌ a DNA containing a mismatch + H2O | intracellular | 3.2.2.29 | MetaCyc_GHCL_1140_MONOMER | -
MNXR21687_i | 5'-deoxy-5'-fluoroadenosine + phosphate ⇌ 5-fluoro-5-deoxy-D-ribose-1-phosphate + adenine | intracellular | 2.4.2.1 | MetaCyc_GHCL_795_MONOMER | -
MNXR21688_i | 5-fluoro-5-deoxy-D-ribose-1-phosphate ⇌ 5-fluoro-5-deoxy-d-ribulose-1-phosphate | intracellular | 5.3.1.- | MetaCyc_GHCL_2074_MONOMER | -
MNXR21689_i | fluoroacetaldehyde + glycerone phosphate ⇌ 5-fluoro-5-deoxy-d-ribulose-1-phosphate | intracellular | - | - | -
MNXR21667_i | 5'-chloro-5'-deoxyadenosine + phosphate ⇌ 5-chloro-5-deoxyribose 1-phosphate + adenine | intracellular | 2.4.2.1 | MetaCyc_GHCL_795_MONOMER | -
MNXR49040_i | H(+) + biotin + 2 5'-deoxyadenosine + 2 L-methionine zwitterion + an unsulfurated sulfur acceptor ⇌ dethiobiotin(1-) + 2 S-adenosyl-L-methionine + S-sulfanyl-[acceptor] | intracellular | 2.8.1.6 | MetaCyc_GHCL_2124_MONOMER | -
MNXR49618_i | an L-cysteine desulfurase + S-sulfanyl-[acceptor] ⇌ an [L-cysteine desulfurase]-S-sulfanyl-L-cysteine + a sulfur acceptor | intracellular | - | MetaCyc_GHCL_1531_MONOMER or MetaCyc_GHCL_2220_MONOMER or MetaCyc_GHCL_2887_MONOMER or MetaCyc_GHCL_2959_MONOMER | -
MNXR22265_i | AMP + an L-cysteine desulfurase + a thiocarboxy-adenylated-[ThiS-Protein] ⇌ an [L-cysteine desulfurase]-S-sulfanyl-L-cysteine + a carboxy-adenylated-[ThiS sulfur-carrier protein] | intracellular | - | - | -
MNXR24160_i | L-cysteine zwitterion + an L-cysteine desulfurase ⇌ L-alanine zwitterion + an [L-cysteine desulfurase]-S-sulfanyl-L-cysteine | intracellular | 2.8.1.7 | MetaCyc_GHCL_1531_MONOMER or MetaCyc_GHCL_2220_MONOMER or MetaCyc_GHCL_2887_MONOMER or MetaCyc_GHCL_2959_MONOMER | -
MNXR49832_i | L-cysteine zwitterion + a [ThiI sulfur-carrier protein]-L-cysteine ⇌ a [ThiI sulfur-carrier protein]-S-sulfanylcysteine + L-alanine zwitterion | intracellular | 2.8.1.7 | MetaCyc_GHCL_1531_MONOMER or MetaCyc_GHCL_2220_MONOMER or MetaCyc_GHCL_2887_MONOMER or MetaCyc_GHCL_2959_MONOMER | -
MNXR24016_i | a ThiI sulfur-carrier protein + AMP + a thiocarboxy-adenylated-[ThiS-Protein] ⇌ a [ThiI sulfur-carrier protein]-S-sulfanylcysteine + a carboxy-adenylated-[ThiS sulfur-carrier protein] | intracellular | - | - | -
MNXR24017_i | diphosphate(3-) + a carboxy-adenylated-[ThiS sulfur-carrier protein] ⇌ a ThiS sulfur-carrier protein + ATP | intracellular | 2.7.7.73 | - | -
MNXR24802_i | 2-iminoacetate + 1-deoxy-D-xylulose 5-phosphate(2-) + a thiocarboxy-adenylated-[ThiS-Protein] ⇌ a ThiS sulfur-carrier protein + 2 H2O + (R,Z)- 2-(2-carboxy-4-methylthiazol-5(2H)-ylidene)ethyl phosphate | intracellular | 2.8.1.10 | - | -
MNXR62633_i | H(+) + L-cysteine zwitterion + a sulfur acceptor ⇌ L-alanine zwitterion + S-sulfanyl-[acceptor] | intracellular | 2.8.1.7 | MetaCyc_GHCL_1531_MONOMER or MetaCyc_GHCL_2220_MONOMER or MetaCyc_GHCL_2887_MONOMER or MetaCyc_GHCL_2959_MONOMER | -
MNXR61903_i | S-adenosyl-L-methionine + peptidyl-glutamate ⇌ a protein-L-glutamate--O5-methyl-ester + S-adenosyl-L-homocysteine | intracellular | 2.1.1.80 | MetaCyc_GHCL_2488_MONOMER | -
MNXR62022_i | methanol + peptidyl-glutamate ⇌ a protein-L-glutamate--O5-methyl-ester + H2O | intracellular | 3.1.1.61 | MetaCyc_GHCL_2733_MONOMER | -
MNXR24116_i | H(+) + S-adenosyl-L-homocysteine + a [protein]-N5-methyl-L-glutamine ⇌ S-adenosyl-L-methionine + a [protein]-L-glutamine | intracellular | - | MetaCyc_GHCL_456_MONOMER | -
RXN-13826 | precorrin-7: C44H52N4O14 + S-adenosyl-L-methionine ⇌ precorrin-8X(7-) + S-adenosyl-L-homocysteine + 2 H(+) | intracellular | - | MetaCyc_GHCL_1421_MONOMER | -
RXN-13824 | precorrin-6B + S-adenosyl-L-methionine ⇌ precorrin-7: C44H52N4O14 + S-adenosyl-L-homocysteine + CO(2) + 3 H(+) | intracellular | - | MetaCyc_GHCL_1421_MONOMER | -
MNXR32316_i | H(+) + S-adenosyl-L-homocysteine + acetate + precorrin-6A ⇌ precorrin-5(8-) + S-adenosyl-L-methionine + H2O | intracellular | 2.1.1.152 | MetaCyc_GHCL_1417_MONOMER | -
MNXR9219_i | 2 H(+) + S-adenosyl-L-methionine + cobalt-precorrin-7 ⇌ CO(2) + S-adenosyl-L-homocysteine + cobalt-precorrin-8x | intracellular | 2.1.1.196 | MetaCyc_GHCL_1421_MONOMER | -
MNXR37818_i | cobalt-precorrin-8x ⇌ cobyrinate | intracellular | - | MetaCyc_GHCL_1424_MONOMER | -
MNXR63614_i | 2 H2O + 2 ATP + 2 L-glutamine zwitterion + cobyrinate ⇌ 3 H(+) + 2 ADP + 2 L-glutamate + 2 phosphate + cob(II)yrinic acid a,c diamide(4-) | intracellular | 6.3.5.11 | MetaCyc_GHCL_1422_MONOMER or MetaCyc_GHCL_2735_MONOMER or MetaCyc_GHCL_4012_MONOMER | -
MNXR62101_i | 3 H(+) + flavin mononucleotide + 2 cob(I)yrinate a,c-diamide ⇌ FMNH2 + 2 cob(II)yrinic acid a,c diamide(4-) | intracellular | 1.16.8.1 | - | -
MNXR23444_i | H(+) + NADH(2-) + FMNH2 + dioxygen ⇌ 5,6-dimethylbenzimidazole + D-erythrose 4-phosphate(2-) + unknown + NAD(+) | intracellular | 1.14.99.40 | - | -
MNXR37188_i | H(+) + NADH(2-) + keto-D-fructuronate ⇌ D-mannonate + NAD(+) | intracellular | 1.1.1.57 | MetaCyc_GHCL_1104_MONOMER | -
RXN0-7024 | (-)-ureidoglycolate + NAD(+) ⇌ oxalurate + NADH(2-) + H(+) | intracellular | - | MetaCyc_GHCL_1639_MONOMER | -
MNXR21100_i | H(+) + NADH(2-) + 3-methoxy-4-hydroxyphenylglycolaldehyde ⇌ 3-methoxy-4-hydroxyphenylglycol + NAD(+) | intracellular | 1.1.1.1 | MetaCyc_GHCL_1220_MONOMER or MetaCyc_GHCL_4001_MONOMER | -
MNXR22914_i | H(+) + NADH(2-) + 3-methylthiopropanal ⇌ 3-methylthiopropanol + NAD(+) | intracellular | 1.1.1.1 | MetaCyc_GHCL_1220_MONOMER or MetaCyc_GHCL_4001_MONOMER | -
MNXR24817_i | H(+) + NADH(2-) + a trans-2-enoyl-CoA ⇌ acyl-CoA + NAD(+) | intracellular | 1.3.1.44 | MetaCyc_GHCL_1328_MONOMER | -
MNXR20512_i | H(+) + acyl-CoA + NADPH ⇌ CoA + NADP(+) + long-chain aldehydes | intracellular | 1.2.1.50 | MetaCyc_GHCL_1668_MONOMER | -
MNXR62742_i | H(+) + NADPH + a 3-oxo-docosapentaenoyl [acp] ⇌ NADP(+) + 3R-hydroxy-docosapentaenoyl [acp] | intracellular | 1.1.1.100 | MetaCyc_GHCL_560_MONOMER | -
MNXR20969_i | H(+) + a 3-oxo-cis-Δ9-hexadecenoyl-[acp] + NADPH ⇌ a 3R-hydroxy cis Δ9-hexadecenoyl-[acp] + NADP(+) | intracellular | 1.1.1.100 | MetaCyc_GHCL_560_MONOMER | -
MNXR20970_i | a 3R-hydroxy cis Δ9-hexadecenoyl-[acp] ⇌ a trans-Δ3-cis-Δ9-hexadecenoyl-[acp] + H2O | intracellular | 4.2.1.59 | - | -
MNXR20971_i | H(+) + a trans-Δ3-cis-Δ9-hexadecenoyl-[acp] + NADPH ⇌ NADP(+) + a palmitoleoyl-[acp] | intracellular | 1.3.1.10 | - | -
MNXR37888_i | H2O + a palmitoleoyl-[acp] ⇌ H(+) + holo-[acyl-carrier protein] + palmitoleate | intracellular | 3.1.2.14 | - | -
MNXR36854_i | H2O + an oleoyl-[acp] ⇌ oleate + holo-[acyl-carrier protein] | intracellular | 3.1.2.14 | - | -
MNXR62017_i | H(+) + holo-[acyl-carrier protein] + malonyl-CoA ⇌ CoA + a malonyl-[acp] | intracellular | 2.3.1.39 | MetaCyc_GHCL_559_MONOMER | -
MNXR37885_i | CO(2) + a 3-oxo-palmitoyl-[acp] + holo-[acyl-carrier protein] ⇌ a myristoyl-[acp] + a malonyl-[acp] | intracellular | 2.3.1.41 | - | -
MNXR23953_i | H(+) + NADH(2-) + a trans tetradec-2-enoyl-[acp] ⇌ a myristoyl-[acp] + NAD(+) | intracellular | 1.3.1.9 | - | -
MNXR8926_i: Secondary_alcohol:NAD+ oxidoreductase | H(+) + NADH(2-) + ketone ⇌ a secondary alcohol + NAD(+) | intracellular | 1.1.1.1, 1.1.1.- | MetaCyc_GHCL_1220_MONOMER or MetaCyc_GHCL_4001_MONOMER | -
MNXR62623_i | H(+) + NADH(2-) + trans-hex-2-enoyl-CoA ⇌ NAD(+) + hexanoyl-CoA | intracellular | 1.3.1.44 | - | -
RXN66-478 | phytol + NAD(+) ⇌ phytenal: C20H38O + NADH(2-) + H(+) | intracellular | - | MetaCyc_GHCL_1220_MONOMER or MetaCyc_GHCL_4001_MONOMER | -
MNXR16261_i: 3-Methylbutanol:NAD(P) oxidoreductase | H(+) + NADH(2-) + 3-methylbutanal ⇌ isoamylol + NAD(+) | intracellular | 1.1.1.1, 1.1.1.265 | MetaCyc_GHCL_1220_MONOMER or MetaCyc_GHCL_4001_MONOMER | -
MNXR22689_i | H(+) + NADH(2-) + 3-indoleglycolaldehyde ⇌ NAD(+) + indole-3-glycol | intracellular | 1.1.1.1 | MetaCyc_GHCL_1220_MONOMER or MetaCyc_GHCL_4001_MONOMER | -
MNXR62107_i | H2O + NAD(+) + a primary alcohol ⇌ H(+) + NADH(2-) + alkyl hydroperoxide | intracellular | 1.8.1.- | MetaCyc_GHCL_1611_MONOMER | -
MNXR61450_i | [protein]-disulfide + H2O + a primary alcohol ⇌ alkyl hydroperoxide + 2 peptidyl-cysteine | intracellular | 1.11.1.15 | MetaCyc_GHCL_506_MONOMER | -
MNXR63926_i | thioredoxin + alkyl hydroperoxide ⇌ thioredoxin disulfide + H2O + a primary alcohol | intracellular | 1.11.1.15 | MetaCyc_GHCL_506_MONOMER | -
MNXR61891_i | acceptor beta-D-glucuronoside + H2O ⇌ a primary alcohol + D-glucuronate | intracellular | 3.2.1.31 | MetaCyc_GHCL_573_MONOMER | -
MNXR37389_i: alcohol:azurin oxidoreductase | a primary alcohol + an oxidized azurin ⇌ aldehyde + a reduced azurin | intracellular | 1.1.9.1 | MetaCyc_GHCL_1220_MONOMER or MetaCyc_GHCL_4001_MONOMER | -
MNXR37386_i | 2 an oxidized cytochrome cL + a primary alcohol ⇌ 2 a reduced cytochrome cL + aldehyde | intracellular | 1.1.2.7 | MetaCyc_GHCL_1220_MONOMER or MetaCyc_GHCL_4001_MONOMER | -
MNXR37387_i | a primary alcohol + 2 an oxidized cytochrome c550 ⇌ aldehyde + 2 a reduced cytochrome c550 | intracellular | 1.1.2.8 | MetaCyc_GHCL_1220_MONOMER or MetaCyc_GHCL_4001_MONOMER | -
MNXR14636_i: primary_alcohol:NADP+ oxidoreductase | H(+) + aldehyde + NADPH ⇌ NADP(+) + a primary alcohol | intracellular | 1.1.1.2, 1.1.1.71 | MetaCyc_GHCL_1220_MONOMER or MetaCyc_GHCL_4001_MONOMER | -
MNXR59196_i: Glycerophosphodiester glycerophosphohydrolase | H2O + glycerol 1-phosphodiester ⇌ H(+) + sn-glycerol 3-phosphate(2-) + a primary alcohol | intracellular | 3.1.4.46 | MetaCyc_GHCL_1495_MONOMER or MetaCyc_GHCL_2936_MONOMER or MetaCyc_GHCL_3397_MONOMER or MetaCyc_GHCL_3805_MONOMER | -
MNXR61688_i | H2O + alpha-D-glucosiduronic acid ⇌ H(+) + a primary alcohol + D-glucuronate | intracellular | 3.2.1.139 | MetaCyc_GHCL_3213_MONOMER | -
MNXR56524_i: alpha-L-fucoside fucohydrolase | H2O + alpha-L-fucoside ⇌ L-fucose + a primary alcohol | intracellular | 3.2.1.51 | MetaCyc_GHCL_2231_MONOMER or MetaCyc_GHCL_3077_MONOMER or MetaCyc_GHCL_3082_MONOMER | -
MNXR59172_i: Acetic-ester acetylhydrolase | H2O + acetyl ester ⇌ H(+) + acetate + a primary alcohol | intracellular | 3.1.1.6 | MetaCyc_GHCL_3068_MONOMER | -
MNXR59606_i: alkane,reduced-flavoprotein:oxygen oxidoreductase (RH-hydroxylating) | H2O + an oxidized flavoprotein + a primary alcohol ⇌ a reduced flavoprotein + A + dioxygen | intracellular | 1.14.14.1 | MetaCyc_GHCL_2963_MONOMER | -
MNXR61712_i | an N-acetyl-β-D-hexosaminide + H2O ⇌ an N-acetyl-β-D-hexosamine + A | intracellular | 3.2.1.52 | MetaCyc_GHCL_2372_MONOMER | -
MNXR22261_i | H(+) + 2-iminoacetate + hydrogen peroxide ⇌ glycine + dioxygen | intracellular | 1.4.3.19 | MetaCyc_GHCL_341_MONOMER | -
MNXR20389_i | glycine + a [glycine-cleavage complex H protein] N6-lipoyl-L-lysine ⇌ a [glycine-cleavage complex H protein] N6-aminomethyldihydrolipoyl-L-lysine + CO(2) | intracellular | 1.4.4.2 | MetaCyc_GHCL_1582_MONOMER or MetaCyc_GHCL_1583_MONOMER | -
MNXR20390_i | a [glycine-cleavage complex H protein] N6-aminomethyldihydrolipoyl-L-lysine + (6S)-5,6,7,8-tetrahydrofolate ⇌ a [glycine-cleavage complex H protein] N6-dihydrolipoyl-L-lysine + NH4(+) + (6R)-5,10-methylenetetrahydrofolate | intracellular | 2.1.2.10 | MetaCyc_GHCL_1580_MONOMER | -
MNXR23378_i | H(+) + NADH(2-) + a [glycine-cleavage complex H protein] N6-lipoyl-L-lysine ⇌ a [glycine-cleavage complex H protein] N6-dihydrolipoyl-L-lysine + NAD(+) | intracellular | 1.8.1.4 | MetaCyc_GHCL_1585_MONOMER | -
MNXR22890_i | H(+) + NADH(2-) + isobutyraldehyde ⇌ isobutanol + NAD(+) | intracellular | 1.1.1.1 | MetaCyc_GHCL_1220_MONOMER or MetaCyc_GHCL_4001_MONOMER | -
MNXR22917_i | H(+) + NADH(2-) + a [2-oxoglutarate dehydrogenase E2 protein] N6-lipoyl-L-lysine ⇌ a [2-oxoglutarate dehydrogenase E2 protein] N6-dihydrolipoyl-L-lysine + NAD(+) | intracellular | 1.8.1.4 | MetaCyc_GHCL_1585_MONOMER | -
MNXR22918_i | H(+) + NADH(2-) + an [apo BCAA dehydrogenase E2 protein] N6-lipoyl-L-lysine ⇌ an [apo BCAA dehydrogenase E2 protein] N6-dihydrolipoyl-L-lysine + NAD(+) | intracellular | 1.8.1.4 | MetaCyc_GHCL_1585_MONOMER | -
MNXR22908_i | H(+) + NADH(2-) + 2-methylbutanal ⇌ 2-methylbutan-1-ol + NAD(+) | intracellular | 1.1.1.1 | MetaCyc_GHCL_1220_MONOMER or MetaCyc_GHCL_4001_MONOMER | -
MNXR61473_i | H(+) + NADH(2-) + a [lipoyl-carrier protein] N6-lipoyl-L-lysine ⇌ a [lipoyl-carrier protein] N6-dihydrolipoyl-L-lysine + NAD(+) | intracellular | 1.8.1.4 | MetaCyc_GHCL_1585_MONOMER | -
MNXR55548_i: Dihydrolipoamide:NAD+ oxidoreductase | H(+) + NADH(2-) + lipoamide ⇌ (R)-dihydrolipoamide + NAD(+) | intracellular | 1.8.1.4 | MetaCyc_GHCL_1585_MONOMER | -
MNXR21032_i | H(+) + NADH(2-) + (5-hydroxyindol-3-yl)acetaldehyde ⇌ NAD(+) + 5-hydroxytryptophol | intracellular | 1.1.1.1 | MetaCyc_GHCL_1220_MONOMER or MetaCyc_GHCL_4001_MONOMER | -
MNXR20330_i | H(+) + NADH(2-) + a trans-2-enoyl-[acyl-carrier protein] ⇌ a 2,3,4-saturated fatty acyl-[acp] + NAD(+) | intracellular | 1.3.1.9 | - | -
MNXR20331_i | H(+) + a trans-2-enoyl-[acyl-carrier protein] + NADPH ⇌ NADP(+) + a 2,3,4-saturated fatty acyl-[acp] | intracellular | 1.3.1.10 | - | -
MNXR63931_i | a 1,2-diacylglycerol-3-phosphate + holo-[acyl-carrier protein] ⇌ 1-acyl-sn-glycerol 3-phosphate + a 2,3,4-saturated fatty acyl-[acp] | intracellular | 2.3.1.51 | - | -
MNXR61131_i: acyl-ACP:1-acyl-sn-glycerol-3-phosphate 2-O-acyltransferase | a 1,2-diacylglycerol-3-phosphate + holo-[acyl-carrier protein] ⇌ 1-acyl-sn-glycerol 3-phosphate + acyl-[acyl-carrier protein] | intracellular | 2.3.1.51 | MetaCyc_GHCL_3859_MONOMER | -
MNXR63417_i | H2O + acyl-[acyl-carrier protein] ⇌ fatty acid anion + holo-[acyl-carrier protein] | intracellular | 3.1.2.14 | MetaCyc_GHCL_272_MONOMER | -
MNXR59385_i: 1,2-Diacyl-sn-glycerol acylhydrolase | H2O + 1,2-diacyl-sn-glycerol ⇌ H(+) + 2-acylglycerol + fatty acid anion | intracellular | 3.1.1.-, 3.1.1.3 | - | -
MNXR63184_i | 2-acylglycerol ⇌ a monoacylglycerol | intracellular | - | - | -
MNXR7064_i: N-Acyl-D-glutamate amidohydrolase | H2O + N-acyl-D-glutamates(2-) ⇌ D-glutamate + fatty acid anion | intracellular | 3.5.1.82 | MetaCyc_GHCL_1543_MONOMER | -
MNXR59249_i: Acid:protein ligase (AMP-forming) | ATP + fatty acid anion + protein polypeptide chain ⇌ diphosphate(3-) + AMP + an acyl-protein thioester | intracellular | 6.2.1.19 | MetaCyc_GHCL_1667_MONOMER | -
MNXR20176_i | a biotinylated [BCCP monomer] + diphosphate(3-) + AMP ⇌ a [biotin-carboxyl-carrier protein monomer] + ATP + biotin | intracellular | 6.3.4.15 | MetaCyc_GHCL_2821_MONOMER | -
MNXR63945_i | H(+) + diphosphate(3-) + GTP ⇌ H(+) + guanosine 3'-diphosphate 5'-triphosphate + H2O | intracellular | 3.1.7.2 | MetaCyc_GHCL_591_MONOMER | -
MNXR63935_i | Dimethylallyl diphosphate + polynucleotide ⇌ diphosphate(3-) + a tRNA containing N6-dimethylallyladenosine | intracellular | 2.5.1.75 | MetaCyc_GHCL_2419_MONOMER | -
MNXR36946_i | H2O + ribonucleoside triphosphate ⇌ H(+) + diphosphate(3-) + a nucleoside monophosphate | intracellular | 3.6.1.19 | MetaCyc_GHCL_404_MONOMER | -
MNXR61637_i | H2O + single-stranded DNA ⇌ a single-stranded oligodeoxyribonucleotide + a nucleoside monophosphate | intracellular | 3.1.11.6 | MetaCyc_GHCL_2553_MONOMER or MetaCyc_GHCL_2554_MONOMER | -
MNXR61655_i | H2O + a RNA-DNA hybrid ⇌ DNA + a nucleoside monophosphate | intracellular | 3.1.26.4 | MetaCyc_GHCL_2422_MONOMER or MetaCyc_GHCL_2440_MONOMER | -
MNXR36394_i: 5'-ribonucleotide phosphohydrolase | H2O + a nucleoside monophosphate ⇌ ribonucleoside + phosphate | intracellular | 3.1.3.31, 3.1.3.5 | MetaCyc_GHCL_1494_MONOMER or MetaCyc_GHCL_282_MONOMER or MetaCyc_GHCL_2022_MONOMER | -
MNXR38001_i | a tRNA precursor with a 5' extension and a short 3' extension ⇌ a tRNA precursor with a 5' extension + a nucleoside monophosphate | intracellular | 3.1.13.5 | - | -
MNXR24308_i | a tRNA precursor with a 5' extension ⇌ a single-stranded RNA + an uncharged tRNA | intracellular | 3.1.26.5 | MetaCyc_GHCL_2603_MONOMER or MetaCyc_GHCL_4022_MONOMER | -
MNXR19663_i | RNase III mRNA processing substrate ⇌ RNase III processing product mRNA + 2 a single-stranded RNA | intracellular | 3.1.26.3 | MetaCyc_GHCL_2603_MONOMER or MetaCyc_GHCL_3381_MONOMER or MetaCyc_GHCL_2484_MONOMER | -
MNXR24321_i | RNase E mRNA processing substrate ⇌ RNase E processing product mRNA + a single-stranded RNA | intracellular | 3.1.26.12 | MetaCyc_GHCL_2603_MONOMER | -
MNXR19661_i | RNase E degradation substrate mRNA ⇌ a single-stranded RNA | intracellular | 3.1.26.12 | MetaCyc_GHCL_2603_MONOMER | -
MNXR24322_i | 5S rRNA + 2 a single-stranded RNA ⇌ 9S rRNA | intracellular | 3.1.26.12 | MetaCyc_GHCL_2603_MONOMER | -
MNXR24323_i | RNase G degradation substrate mRNA ⇌ 2 a single-stranded RNA | intracellular | 3.1.26.12 | MetaCyc_GHCL_2603_MONOMER | -
MNXR19665_i | a tRNA precursor with a 5' extension and a short 3' extension ⇌ a single-stranded RNA + a tRNA precursor with a short 3' extension | intracellular | 3.1.26.5 | MetaCyc_GHCL_2603_MONOMER or MetaCyc_GHCL_4022_MONOMER | -
MNXR38002_i | a tRNA precursor with a short 3' extension ⇌ an uncharged tRNA + a nucleoside monophosphate | intracellular | 3.1.13.5 | - | -
MNXR38000_i | ribonucleoside diphosphate + an uncharged tRNA ⇌ a tRNA precursor with a short 3' extension + phosphate | intracellular | 2.7.7.56 | - | -
MNXR36848_i | a nucleoside monophosphate ⇌ RNase II degradation substrate mRNA | intracellular | 3.1.13.1 | MetaCyc_GHCL_2603_MONOMER or MetaCyc_GHCL_2919_MONOMER | -
MNXR37998_i | a tRNA precursor with a 5' extension and a long 3' trailer ⇌ a tRNA precursor with a 5' extension and a short 3' extension + a nucleoside monophosphate | intracellular | 3.1.13.1 | MetaCyc_GHCL_2603_MONOMER or MetaCyc_GHCL_2919_MONOMER | -
MNXR24313_i | a polycistronic tRNA precursor ⇌ a tRNA precursor with a 5' extension and a short 3' extension + a polycistronic tRNA precursor | intracellular | 3.1.26.12 | MetaCyc_GHCL_2603_MONOMER | -
MNXR37999_i | ribonucleoside diphosphate + a tRNA precursor with a 5' extension ⇌ a tRNA precursor with a 5' extension and a short 3' extension + phosphate | intracellular | 2.7.7.56 | - | -